Reactions with no subsystem in Streptomyces sp. SirexAA-E (part 2 of 5)
Subsystem of Path2Models BMID000000141675, a genome-scale metabolic model of Streptomyces sp. SirexAA-E. It holds 687 reactions and 693 genes.

- RNase E mRNA processing substrate ⇌ RNase E processing product mRNA + a single-stranded RNA in the intracellular. MNXR24321_i (EC 3.1.26.12), encoded by MetaCyc_GHMW_1983_MONOMER.
- RNase III mRNA processing substrate ⇌ RNase III processing product mRNA + 2 a single-stranded RNA in the intracellular. MNXR19663_i (EC 3.1.26.3), encoded by MetaCyc_GHMW_1983_MONOMER or MetaCyc_GHMW_4871_MONOMER.
- RNase E degradation substrate mRNA ⇌ a single-stranded RNA in the intracellular. MNXR19661_i (EC 3.1.26.12), encoded by MetaCyc_GHMW_1983_MONOMER.
- a tRNA precursor with a 5' extension and a short 3' extension ⇌ a single-stranded RNA + a tRNA precursor with a short 3' extension in the intracellular. MNXR19665_i (EC 3.1.26.5), encoded by MetaCyc_GHMW_1983_MONOMER or MetaCyc_GHMW_3359_MONOMER.
- 5S rRNA + 2 a single-stranded RNA ⇌ 9S rRNA in the intracellular. MNXR24322_i (EC 3.1.26.12), encoded by MetaCyc_GHMW_1983_MONOMER.
- RNase G degradation substrate mRNA ⇌ 2 a single-stranded RNA in the intracellular. MNXR24323_i (EC 3.1.26.12), encoded by MetaCyc_GHMW_1983_MONOMER.
- a tRNA precursor with a short 3' extension ⇌ an uncharged tRNA + a nucleoside monophosphate in the intracellular. MNXR38002_i (EC 3.1.13.5), no gene assigned.
- ribonucleoside diphosphate + an uncharged tRNA ⇌ a tRNA precursor with a short 3' extension + phosphate in the intracellular. MNXR38000_i (EC 2.7.7.56), encoded by MetaCyc_GHMW_2412_MONOMER.
- a tRNA precursor with a 5' extension and a long 3' trailer ⇌ a tRNA precursor with a 5' extension and a short 3' extension + a nucleoside monophosphate in the intracellular. MNXR37998_i (EC 3.1.13.1), encoded by MetaCyc_GHMW_1983_MONOMER.
- a polycistronic tRNA precursor ⇌ a tRNA precursor with a 5' extension and a short 3' extension + a polycistronic tRNA precursor in the intracellular. MNXR24313_i (EC 3.1.26.12), encoded by MetaCyc_GHMW_1983_MONOMER.
- ribonucleoside diphosphate + a tRNA precursor with a 5' extension ⇌ a tRNA precursor with a 5' extension and a short 3' extension + phosphate in the intracellular. MNXR37999_i (EC 2.7.7.56), encoded by MetaCyc_GHMW_2412_MONOMER.
- a polycistronic tRNA precursor ⇌ a polycistronic tRNA precursor + a tRNA precursor with a 5' extension and a long 3' trailer in the intracellular. MNXR24306_i (EC 3.1.26.12), encoded by MetaCyc_GHMW_1983_MONOMER.
- a tRNA precursor with a 5' extension and a long 3' trailer ⇌ a tRNA precursor with a 5' extension + a nucleoside monophosphate in the intracellular. MNXR37944_i (EC 3.1.13.1), encoded by MetaCyc_GHMW_1983_MONOMER.
- H2O + single-stranded DNA ⇌ a single-stranded oligodeoxyribonucleotide + a nucleoside monophosphate in the intracellular. MNXR61637_i (EC 3.1.11.6), encoded by MetaCyc_GHMW_4374_MONOMER or MetaCyc_GHMW_4375_MONOMER.
- a nucleoside monophosphate ⇌ RNase II degradation substrate mRNA in the intracellular. MNXR36848_i (EC 3.1.13.1), encoded by MetaCyc_GHMW_1983_MONOMER.
- H2O + ribonucleoside triphosphate ⇌ H(+) + diphosphate(3-) + a nucleoside monophosphate in the intracellular. MNXR36946_i (EC 3.6.1.19), encoded by MetaCyc_GHMW_5189_MONOMER.
- H2O + a RNA-DNA hybrid ⇌ DNA + a nucleoside monophosphate in the intracellular. MNXR61655_i (EC 3.1.26.4), encoded by MetaCyc_GHMW_391_MONOMER or MetaCyc_GHMW_5055_MONOMER.
- DNA + 2,6-diamino-5-formamido-4-hydroxypyrimidine ⇌ a DNA containing ring-opened 7-methylguanine + H2O in the intracellular. MNXR36914_i (EC 3.2.2.23), encoded by MetaCyc_GHMW_4872_MONOMER.
- H2O + DNA ⇌ a 5'-phospho terminated DNA + a 3'-hydroxy terminated DNA in the intracellular. MNXR61647_i (EC 3.1.21.7), encoded by MetaCyc_GHMW_5973_MONOMER.
- H(+) + ATP + molybdopterin(3-) ⇌ diphosphate(3-) + adenylyl-molybdopterin in the intracellular. MNXR63502_i (EC 2.7.7.75), no gene assigned.
- H(+) + molybdic acid + adenylyl-molybdopterin ⇌ 3 H(+) + AMP + H2O + MoO2-molybdopterin cofactor in the intracellular. adenylyl-molybdopterin:molybdate molybdate transferase (AMP-forming) (EC 2.10.1.1), encoded by MetaCyc_GHMW_2681_MONOMER.
- 2 H(+) + 2-Methyl-4-amino-5-hydroxymethylpyrimidine diphosphate + 2-(2-carboxy-4-methylthiazol-5-yl)ethyl phosphate ⇌ diphosphate(3-) + CO(2) + thiamine(1+) monophosphate(2-) in the intracellular. MNXR62640_i (EC 2.5.1.3), encoded by MetaCyc_GHMW_1552_MONOMER.
- H(+) + a 2(R)-hydroperoxy fatty acid ⇌ CO(2) + H2O + fatty aldehyde in the intracellular. MNXR63219_i, no gene assigned.
- 2 H(+) + L-2-amino-3-oxobutanoate ⇌ ammonioacetone + CO(2) in the intracellular. R03758 (EC 1.1.1.103), no gene assigned.
- CO(2) + NH4(+) + an L-amino acid ⇌ N-carbamoyl-L-amino acid + H2O in the intracellular. N-carbamoyl-L-amino acid amidohydrolase (EC 3.5.1.87), encoded by MetaCyc_GHMW_2568_MONOMER.
- CO(2) + phosphoenolpyruvate + IDP ⇌ ITP(3-) + oxaloacetate in the intracellular. MNXR62608_i (EC 4.1.1.32), encoded by MetaCyc_GHMW_4297_MONOMER.
- a menaquinol + oxaloacetate ⇌ a menaquinone + (S)-malate in the intracellular. MNXR52452_i (EC 1.1.5.4), no gene assigned.
- protoporphyrinogen(2-) + 3 a menaquinone ⇌ 3 a menaquinol + Protoporphyrin in the intracellular. MNXR63934_i (EC 1.3.5.3), no gene assigned.
- succinate(2-) + a menaquinone ⇌ a menaquinol + fumarate(2-) in the intracellular. MNXR52112_i (EC 1.3.5.4), encoded by MetaCyc_GHMW_4175_MONOMER.
- L-canavanine + fumarate(2-) ⇌ canavaninosuccinate in the intracellular. MNXR22505_i (EC 4.3.2.1), encoded by MetaCyc_GHMW_987_MONOMER.
- succinate(2-) + L-glutamine residue ⇌ an ubiquinol + fumarate(2-) in the intracellular. MNXR64189_i (EC 1.3.5.1), encoded by MetaCyc_GHMW_4175_MONOMER or MetaCyc_GHMW_4177_MONOMER or MetaCyc_GHMW_6299_MONOMER.
- L-glutamine residue + sn-glycerol 3-phosphate(2-) ⇌ an ubiquinol + glycerone phosphate in the intracellular. MNXR63900_i (EC 1.1.5.3), no gene assigned.
- nitrite + H2O + L-glutamine residue ⇌ an ubiquinol + nitrate in the intracellular. MNXR63940_i (EC 1.7.99.4), encoded by MetaCyc_GHMW_284_MONOMER or MetaCyc_GHMW_1439_MONOMER.
- 4 H(+) + 2 H2O + 2 L-glutamine residue ⇌ 4 H(+) + 2 an ubiquinol + dioxygen in the intracellular. MNXR63906_i (EC 1.10.3.-), encoded by MetaCyc_GHMW_3415_MONOMER or MetaCyc_GHMW_3416_MONOMER.
- (S)-dihydroorotate + L-glutamine residue ⇌ an ubiquinol + orotate in the intracellular. MNXR63948_i (EC 1.3.5.2, 1.3.99.11), encoded by MetaCyc_GHMW_890_MONOMER.
- 5 H(+) + 2 H2O + 2 L-glutamine residue ⇌ 5 H(+) + 2 an ubiquinol + dioxygen in the intracellular. MNXR62587_i (EC 1.10.3.10, 1.10.3.11), encoded by MetaCyc_GHMW_3415_MONOMER or MetaCyc_GHMW_3416_MONOMER.
- 5 H(+) + NADH(2-) + L-glutamine residue ⇌ 4 H(+) + an ubiquinol + NAD(+) in the intracellular. MNXR62045_i (EC 1.6.5.3), encoded by MetaCyc_GHMW_3956_MONOMER or MetaCyc_GHMW_3991_MONOMER or MetaCyc_GHMW_3995_MONOMER or MetaCyc_GHMW_5202_MONOMER or MetaCyc_GHMW_610_MONOMER.
- 2 a reduced c-type cytochrome + L-glutamine residue ⇌ an ubiquinol + 2 ferricytochrome c in the intracellular. MNXR61449_i (EC 1.10.2.2), no gene assigned.
- 2 H2O + 4 ferricytochrome c ⇌ 4 a reduced c-type cytochrome + dioxygen in the intracellular. MNXR61914_i (EC 1.9.3.1), encoded by MetaCyc_GHMW_315_MONOMER or MetaCyc_GHMW_1597_MONOMER or MetaCyc_GHMW_1598_MONOMER or MetaCyc_GHMW_5172_MONOMER or MetaCyc_GHMW_6544_MONOMER or MetaCyc_GHMW_1593_MONOMER or MetaCyc_GHMW_1596_MONOMER.
- 2 H(+) + 2 a reduced c-type cytochrome + pyruvate ⇌ 2 ferricytochrome c + (R)-lactate in the intracellular. MNXR61920_i (EC 1.1.2.4), encoded by MetaCyc_GHMW_604_MONOMER.
- 2 H(+) + H2O + dioxygen + 4-Imidazolone-5-propanoate ⇌ NH4(+) + formate + 4-oxoglutaramate in the intracellular. MNXR63351_i, no gene assigned.
- H2O + formyl-isoglutamine ⇌ formate + L-isoglutamine in the intracellular. MNXR22864_i, no gene assigned.
- H2O + N-formylkynurenine ⇌ 3 H(+) + L-kynurenine zwitterion + formate in the intracellular. MNXR37029_i (EC 3.5.1.9), encoded by MetaCyc_GHMW_3130_MONOMER.
- H(+) + N(2)-formyl-N(1)-(5-phospho-D-ribosyl)glycinamide(2-) + ADP + phosphate ⇌ ATP + formate + N(1)-(5-phospho-D-ribosyl)glycinamide(1-) in the intracellular. glycinamide ribonucleotide transformylase (EC 2.1.2.-), encoded by MetaCyc_GHMW_4150_MONOMER.
- H2O + formyl-L-methionyl peptide ⇌ H(+) + formate + methionyl peptide in the intracellular. Formyl-L-methionyl peptide amidohydrolase (EC 3.5.1.88), encoded by MetaCyc_GHMW_4533_MONOMER or MetaCyc_GHMW_620_MONOMER or MetaCyc_GHMW_3393_MONOMER.
- H2O + GTP ⇌ H(+) + formate + 7,8-dihydroneopterin 3'-triphosphate(4-) in the intracellular. GTP 7,8-8,9-dihydrolase (EC 3.5.4.16), encoded by MetaCyc_GHMW_2892_MONOMER.
- formate + oxalyl-CoA(5-) ⇌ oxalate(2-) + formyl-CoA in the intracellular. MNXR63855_i (EC 2.8.3.16), encoded by MetaCyc_GHMW_1473_MONOMER.
- H(+) + oxalyl-CoA(5-) ⇌ CO(2) + formyl-CoA in the intracellular. MNXR62057_i (EC 4.1.1.8), encoded by MetaCyc_GHMW_4788_MONOMER.
- 2 H(+) + urea-1-carboxylate + ADP + phosphate ⇌ urea + CO(2) + H2O + ATP in the intracellular. MNXR11510_i (EC 6.3.4.6), no gene assigned.
- H(+) + CO(2) + deamino α-keto demethylphosphinothricin ⇌ phosphinomethylisomalate in the intracellular. MNXR21054_i, no gene assigned.
- phosphinomethylmalate ⇌ phosphinomethylisomalate in the intracellular. MNXR21053_i, encoded by MetaCyc_GHMW_5302_MONOMER.
- 2 H(+) + S-adenosyl-L-methionine + cobalt-precorrin-7 ⇌ CO(2) + S-adenosyl-L-homocysteine + cobalt-precorrin-8x in the intracellular. MNXR9219_i (EC 2.1.1.196), no gene assigned.
- cobalt-precorrin-8x ⇌ cobyrinate in the intracellular. MNXR37818_i, no gene assigned.
- S-adenosyl-L-homocysteine + malonyl-CoA methyl ester ⇌ S-adenosyl-L-methionine + malonyl-CoA in the intracellular. MNXR62389_i (EC 2.1.1.197), no gene assigned.
- H(+) + a decanoyl-[acp] + malonyl-CoA ⇌ CoA + CO(2) + a 3-oxo-dodecanoyl-[acp] in the intracellular. MNXR63795_i (EC 2.3.1.41), encoded by MetaCyc_GHMW_6625_MONOMER.
- CO(2) + a 3-oxo-dodecanoyl-[acp] + holo-[acyl-carrier protein] ⇌ a decanoyl-[acp] + a malonyl-[acp] in the intracellular. MNXR37883_i (EC 2.3.1.41), encoded by MetaCyc_GHMW_6625_MONOMER.
- H(+) + NADH(2-) + a trans-Δ2-decenoyl-[acp] ⇌ a decanoyl-[acp] + NAD(+) in the intracellular. MNXR23951_i (EC 1.3.1.9), no gene assigned.
- CoA + 2-oxoglutarate + NAD(+) ⇌ NADH(2-) + CO(2) + succinyl-CoA in the intracellular. MNXR61625_i, encoded by MetaCyc_GHMW_1621_MONOMER.
- H2O + (S)-2,3,4,5-tetrahydrodipicolinate(2-) + succinyl-CoA ⇌ CoA + L-2-succinylamino-6-oxoheptanedioate(3-) in the intracellular. MNXR64196_i (EC 2.3.1.117), encoded by MetaCyc_GHMW_1352_MONOMER.
- succinate(2-) + 4-methyl-3-oxoadipyl-CoA ⇌ 4-methyl-3-oxoadipate + succinyl-CoA in the intracellular. MNXR62144_i (EC 2.8.3.6), encoded by MetaCyc_GHMW_5437_MONOMER.
- (R)-methylmalonyl-CoA ⇌ succinyl-CoA in the intracellular. MNXR62033_i (EC 5.4.99.2), encoded by MetaCyc_GHMW_4196_MONOMER or MetaCyc_GHMW_4682_MONOMER or MetaCyc_GHMW_5646_MONOMER or MetaCyc_GHMW_5741_MONOMER.
- 3-oxoadipate + succinyl-CoA ⇌ 3-oxoadipyl-CoA(5-) + succinate(2-) in the intracellular. MNXR61631_i (EC 2.8.3.6), encoded by MetaCyc_GHMW_5437_MONOMER.
- succinate(2-) + oxalyl-CoA(5-) ⇌ oxalate(2-) + succinyl-CoA in the intracellular. MNXR62056_i (EC 2.8.3.2), no gene assigned.
- 3-oxo monocarboxylic acid + succinyl-CoA ⇌ 3-oxo-fatty acyl-CoA(4-) + succinate(2-) in the intracellular. MNXR61630_i (EC 2.8.3.5), encoded by MetaCyc_GHMW_6326_MONOMER or MetaCyc_GHMW_6327_MONOMER.
- CoA + 3-oxo-fatty acyl-CoA(4-) ⇌ acetyl-CoA(4-) + a 2,3,4-saturated fatty acyl CoA in the intracellular. MNXR61995_i (EC 2.3.1.16), encoded by MetaCyc_GHMW_2746_MONOMER or MetaCyc_GHMW_5337_MONOMER or MetaCyc_GHMW_5978_MONOMER.
- H2O + a 2,3,4-saturated fatty acyl CoA ⇌ H(+) + CoA + a 2,3,4-saturated fatty acid in the intracellular. MNXR64197_i (EC 3.1.2.2), encoded by MetaCyc_GHMW_2287_MONOMER.
- diphosphate(3-) + AMP + a 2,3,4-saturated fatty acyl CoA ⇌ CoA + ATP + a 2,3,4-saturated fatty acid in the intracellular. MNXR61858_i (EC 6.2.1.3), no gene assigned.
- CoA + 3-oxo-5,6-dehydrosuberyl-CoA ⇌ acetyl-CoA(4-) + 2,3-dehydroadipyl-CoA in the intracellular. MNXR63950_i (EC 2.3.1.16, 2.3.1.n11), encoded by MetaCyc_GHMW_2746_MONOMER or MetaCyc_GHMW_5337_MONOMER or MetaCyc_GHMW_5978_MONOMER.
- H2O + 2,3-dehydroadipyl-CoA ⇌ 3-hydroxyadipyl-CoA in the intracellular. MNXR63951_i (EC 4.2.1.17), encoded by MetaCyc_GHMW_1152_MONOMER.
- CoA + 4-hydroxybenzoyl-acetyl-CoA ⇌ acetyl-CoA(4-) + 4-hydroxybenzoyl-CoA(4-) in the intracellular. MNXR21332_i (EC 2.3.1.16), encoded by MetaCyc_GHMW_2746_MONOMER or MetaCyc_GHMW_5337_MONOMER or MetaCyc_GHMW_5978_MONOMER.
- CoA + 2-methylacetoacetyl-CoA(4-) ⇌ acetyl-CoA(4-) + propanoyl-CoA in the intracellular. MNXR62028_i (EC 2.3.1.9), encoded by MetaCyc_GHMW_4667_MONOMER or MetaCyc_GHMW_5439_MONOMER.
- H(+) + ADP + phosphate + (S)-methylmalonyl-CoA ⇌ ATP + bicarbonate + propanoyl-CoA in the intracellular. MNXR62080_i (EC 6.4.1.3), encoded by MetaCyc_GHMW_4259_MONOMER.
- 2 H(+) + carbamoyl phosphate(2-) + 2 ADP + phosphate ⇌ NH4(+) + 2 ATP + bicarbonate in the intracellular. R07641 (EC 6.3.4.16, 6.3.5.5), encoded by MetaCyc_GHMW_891_MONOMER or MetaCyc_GHMW_2296_MONOMER or MetaCyc_GHMW_3888_MONOMER or MetaCyc_GHMW_4254_MONOMER or MetaCyc_GHMW_6427_MONOMER or MetaCyc_GHMW_892_MONOMER.
- oxaloacetate + phosphate ⇌ bicarbonate + phosphoenolpyruvate in the intracellular. MNXR6776_i (EC 4.1.1.31), encoded by MetaCyc_GHMW_2627_MONOMER.
- H(+) + NADH(2-) + bicarbonate + propanoyl-CoA ⇌ CoA + H2O + NAD(+) + (S)-methylmalonate semialdehyde in the intracellular. MNXR62331_i (EC 1.2.1.27), no gene assigned.
- H(+) + NADH(2-) + an oxidized electron acceptor ⇌ AH2 + NAD(+) in the intracellular. NADH:acceptor oxidoreductase (EC 1.6.99.3, 1.6.99.5), encoded by MetaCyc_GHMW_3950_MONOMER or MetaCyc_GHMW_3954_MONOMER or MetaCyc_GHMW_2879_MONOMER or MetaCyc_GHMW_3947_MONOMER or MetaCyc_GHMW_3949_MONOMER or MetaCyc_GHMW_3951_MONOMER or MetaCyc_GHMW_3990_MONOMER or MetaCyc_GHMW_3992_MONOMER.
- 2 H2O + linoleate + an oxidized electron acceptor ⇌ AH2 + oleate + dioxygen in the intracellular. MNXR58323_i (EC 1.14.19.-, 1.14.19.6), encoded by MetaCyc_GHMW_594_MONOMER or MetaCyc_GHMW_6519_MONOMER.
- H(+) + H2O + chlorite + an oxidized electron acceptor ⇌ AH2 + chlorate in the intracellular. Chlorite:acceptor oxidoreductase (EC 1.97.1.1), no gene assigned.
- H2O + 3-demethylubiquinol-8 + an oxidized electron acceptor ⇌ 5-methoxy-2-methyl-3-octaprenylhydroquinone + AH2 + dioxygen in the intracellular. MNXR62055_i (EC 1.14.-.-), no gene assigned.
- H(+) + 5-methoxy-2-methyl-3-octaprenylhydroquinone + S-adenosyl-L-homocysteine ⇌ S-adenosyl-L-methionine + 6-methoxy-2-octaprenylhydroquinone in the intracellular. MNXR36762_i (EC 2.1.1.201), encoded by MetaCyc_GHMW_3940_MONOMER.
- H2O + NADP(+) + 6-methoxy-2-octaprenylhydroquinone ⇌ H(+) + 2-methoxy-6-(all-trans-octaprenyl)phenol + dioxygen + NADPH in the intracellular. MNXR36761_i (EC 1.14.13.-), no gene assigned.
- NH4(+) + hydrogen peroxide + pyruvate ⇌ D-alanine zwitterion + H2O + dioxygen in the intracellular. D-alanine:oxygen oxidoreductase (deaminating) (EC 1.4.3.19, 1.4.3.3), encoded by MetaCyc_GHMW_1555_MONOMER.
- a peptidoglycan dimer (meso-diaminopimelate containing) + 2 H2O ⇌ a peptidoglycan with D,D cross-links (meso-diaminopimelate containing) + 2 D-alanine zwitterion + Undecaprenyl diphosphate in the intracellular. MNXR62348_i (EC 3.4.16.4), encoded by MetaCyc_GHMW_1535_MONOMER.
- H2O + D-alanyl-D-alanine ⇌ 2 D-alanine zwitterion in the intracellular. D-Ala-D-Ala dipeptidase (EC 3.4.13.22, 3.4.17.14), encoded by MetaCyc_GHMW_822_MONOMER.
- 4 H2O + 2 a peptidoglycan dimer (mycobacteria) ⇌ H(+) + a peptidoglycan with D,D cross-links (mycobacteria) + 4 D-alanine zwitterion + ω, mono-trans,octa-cis-decaprenyl diphosphate in the intracellular. MNXR21182_i, encoded by MetaCyc_GHMW_3071_MONOMER.
- H(+) + ω, mono-trans,octa-cis-decaprenyl diphosphate + a peptidoglycan dimer (mycobacteria) ⇌ 2 N-acetylglucosamine--N-acetylmuramyl-(pentapeptide) pyrophosphoryl-decaprenol in the intracellular. MNXR21372_i (EC 2.4.1.-), encoded by MetaCyc_GHMW_1535_MONOMER or MetaCyc_GHMW_2052_MONOMER or MetaCyc_GHMW_2401_MONOMER or MetaCyc_GHMW_2741_MONOMER or MetaCyc_GHMW_3071_MONOMER or MetaCyc_GHMW_3378_MONOMER or MetaCyc_GHMW_4364_MONOMER or MetaCyc_GHMW_4607_MONOMER.
- H(+) + N-acetylglucosamine--N-acetylmuramyl-(pentapeptide) pyrophosphoryl-decaprenol + UDP ⇌ N-acetylmuramoyl-pentapeptide-diphospho-decaprenol + UDP-N-acetyl-alpha-D-glucosamine(2-) in the intracellular. MNXR62270_i (EC 2.4.1.227), encoded by MetaCyc_GHMW_1529_MONOMER.
- UDP-N-acetylmuramoyl-L-alanyl-D-glutamyl-6-carboxy-L-lysyl-D-alanyl-D-alanine + trans,octacis-decaprenyl phosphate ⇌ N-acetylmuramoyl-pentapeptide-diphospho-decaprenol + UMP(2-) in the intracellular. MNXR62269_i (EC 2.7.8.-), encoded by MetaCyc_GHMW_1532_MONOMER.
- UMP(2-) + α-D-galactosyl-diphosphoundecaprenol ⇌ ditrans,octacis-undecaprenyl phosphate + UDP-alpha-D-galactose in the intracellular. MNXR61617_i (EC 2.7.8.6), encoded by MetaCyc_GHMW_301_MONOMER or MetaCyc_GHMW_5220_MONOMER.
- ditrans,octacis-undecaprenyl phosphate + UDP-N-acetylmuramoyl-L-alanyl-γ-D-glutamyl-L-lysyl-D-alanine ⇌ N-acetylmuramoyl-L-alanyl-γ-D-glutamyl-L-lysyl- D-alanyl-diphosphoundecaprenol + UMP(2-) in the intracellular. MNXR37391_i (EC 2.7.8.13), no gene assigned.
- H(+) + N-acetylmuramoyl-L-alanyl-D-glutamyl-L-lysyl-D-alanine-diphosphoundecaprenyl-N-acetylglucosamine + UDP ⇌ N-acetylmuramoyl-L-alanyl-γ-D-glutamyl-L-lysyl- D-alanyl-diphosphoundecaprenol + UDP-N-acetyl-alpha-D-glucosamine(2-) in the intracellular. MNXR62354_i (EC 2.4.1.227), no gene assigned.
- UDP-N-acetyl-alpha-D-glucosamine(2-) + a lysosomal-enzyme-D-mannose ⇌ a lysosomal-enzyme N-acetyl-D-glucosaminyl-phospho-D-mannose + UMP(2-) in the intracellular. MNXR36825_i (EC 2.7.8.17), encoded by MetaCyc_GHMW_5330_MONOMER.
- UDP-N-acetylmuramoyl-L-alanyl-gamma-D-glutamyl-L-lysyl-D-alanyl-D-alanine(3-) + ditrans,octacis-undecaprenyl phosphate ⇌ undecaprenyldiphosphonato-N-acetylmuramoyl-L-alanyl-D-gamma-glutamyl-L-lysyl-D-alanyl-D-alanine + UMP(2-) in the intracellular. MNXR36198_i (EC 2.7.8.13), encoded by MetaCyc_GHMW_1532_MONOMER.
- 4 H2O + 2 a peptidoglycan dimer (mycobacteria) ⇌ H(+) + a peptidoglycan with L,D cross-links (mycobacteria) + 4 D-alanine zwitterion + ω, mono-trans,octa-cis-decaprenyl diphosphate in the intracellular. MNXR21181_i, no gene assigned.
- D-alanine zwitterion + UDP-N-acetylmuramoyl-L-alanyl-γ-D-glutamyl-L-lysyl-D-alanine ⇌ UDP-N-acetylmuramoyl-L-alanyl-gamma-D-glutamyl-L-lysyl-D-alanyl-D-alanine(3-) + H2O in the intracellular. MNXR35070_i (EC 3.4.17.14), encoded by MetaCyc_GHMW_4534_MONOMER.
- H(+) + UDP-N-acetylmuramoyl-L-alanyl-gamma-D-glutamyl-L-lysyl-D-alanyl-D-alanine(3-) + ADP + phosphate ⇌ ATP + D-alanyl-D-alanine + UDP-N-acetylmuramoyl-L-alanyl-D-gamma-glutamyl-L-lysine(3-) in the intracellular. MNXR26369_i (EC 6.3.2.10), encoded by MetaCyc_GHMW_1533_MONOMER.
- H(+) + a peptidoglycan tetramer with L,D cross-links (L-lys-D-Asn-L-Lys) + 4 D-alanine zwitterion + Undecaprenyl diphosphate ⇌ 2 a peptidoglycan dimer (tetrapeptide) + 3 H2O in the intracellular. MNXR62356_i (EC 3.4.16.-), no gene assigned.
- H(+) + a peptidoglycan dimer (tetrapeptide) + Undecaprenyl diphosphate ⇌ 2 N-acetylmuramoyl-L-alanyl-D-isoglutaminyl-N-(β-D-asparaginyl)-L-lysyl-D-alanine-diphosphoundecaprenyl-N-acetylglucosamine in the intracellular. MNXR62355_i (EC 2.4.1.129), encoded by MetaCyc_GHMW_1535_MONOMER or MetaCyc_GHMW_2052_MONOMER or MetaCyc_GHMW_2401_MONOMER or MetaCyc_GHMW_2741_MONOMER or MetaCyc_GHMW_3071_MONOMER or MetaCyc_GHMW_3378_MONOMER or MetaCyc_GHMW_4364_MONOMER or MetaCyc_GHMW_4607_MONOMER.
- N-acetylmuramoyl-L-alanyl-D-isoglutaminyl-N-(β-D-asparatyl)-L-lysyl-D-alanine-diphosphoundecaprenyl-N-acetylglucosamine + NH4(+) ⇌ N-acetylmuramoyl-L-alanyl-D-isoglutaminyl-N-(β-D-asparaginyl)-L-lysyl-D-alanine-diphosphoundecaprenyl-N-acetylglucosamine + H2O in the intracellular. MNXR21402_i, no gene assigned.
- CoA + 2-amino-4-oxopentanoic acid zwitterion ⇌ D-alanine zwitterion + acetyl-CoA(4-) in the intracellular. 2-amino-4-ketopentanoate thiolase (EC 2.3.1.-), no gene assigned.
- H(+) + CoA + N-acetylphosphinatothricinate(2-) ⇌ acetyl-CoA(4-) + phosphinothricin(1-) in the intracellular. acetyl-CoA:phosphinothricin N-acetyltransferase (EC 2.3.1.183), encoded by MetaCyc_GHMW_2701_MONOMER.
- H2O + acetyl-CoA(4-) + acetoacetyl-CoA ⇌ H(+) + CoA + (3S)-3-hydroxy-3-methylglutaryl-CoA(5-) in the intracellular. MNXR61984_i (EC 2.3.3.10), no gene assigned.
- aromatic amine + acetyl-CoA(4-) ⇌ CoA + N-phenylacetamide in the intracellular. MNXR61888_i (EC 2.3.1.5), encoded by MetaCyc_GHMW_4300_MONOMER.
- CoA + acetoacetyl-CoA ⇌ 2 acetyl-CoA(4-) in the intracellular. MNXR61851_i (EC 2.3.1.9), encoded by MetaCyc_GHMW_2580_MONOMER or MetaCyc_GHMW_4667_MONOMER or MetaCyc_GHMW_5439_MONOMER.
- CoA + β-ketovaleryl-CoA ⇌ acetyl-CoA(4-) + propanoyl-CoA in the intracellular. MNXR62625_i (EC 2.3.1.9), encoded by MetaCyc_GHMW_4667_MONOMER or MetaCyc_GHMW_5439_MONOMER.
- 12 H(+) + 6 NADPH + propanoyl-CoA + 6 (S)-methylmalonyl-CoA ⇌ 7 CoA + 6 CO(2) + H2O + 6-deoxyerythronolide B + 6 NADP(+) in the intracellular. MNXR61940_i (EC 2.3.1.94), encoded by MetaCyc_GHMW_5661_MONOMER.
- H2O + NADP(+) + erythronolide B ⇌ H(+) + 6-deoxyerythronolide B + dioxygen + NADPH in the intracellular. MNXR22425_i (EC 1.14.13.-), no gene assigned.
- nitroethane + dioxygen ⇌ nitrite + acetaldehyde + MNXM9214_i in the intracellular. MNXR19333_i (EC 1.13.12.16), encoded by MetaCyc_GHMW_1986_MONOMER.
- H2O + cobalt-precorrin-5A ⇌ H(+) + cobalt-precorrin-5B + acetaldehyde in the intracellular. MNXR9226_i (EC 3.7.1.12), no gene assigned.
- 2 H(+) + S-adenosyl-L-homocysteine + cobalt-precorrin-6A ⇌ S-adenosyl-L-methionine + cobalt-precorrin-5B in the intracellular. MNXR9218_i (EC 2.1.1.195), encoded by MetaCyc_GHMW_3501_MONOMER.
- H(+) + S-adenosyl-L-homocysteine + tylosin ⇌ macrocin + S-adenosyl-L-methionine in the intracellular. MNXR20521_i (EC 2.1.1.101), encoded by MetaCyc_GHMW_2494_MONOMER.
- H(+) + S-adenosyl-L-homocysteine + a phospholipid cyclopropane fatty acid ⇌ a phospholipid olefinic fatty acid + S-adenosyl-L-methionine in the intracellular. S-Adenosyl-L-methionine:unsaturated-phospholipid methyltransferase (cyclizing) (EC 2.1.1.79), encoded by MetaCyc_GHMW_2588_MONOMER or MetaCyc_GHMW_1063_MONOMER or MetaCyc_GHMW_1064_MONOMER.
- trans-aconitate(3-) + S-adenosyl-L-methionine ⇌ S-adenosyl-L-homocysteine + (2E)-3-(methoxycarbonyl)pent-2-enedioate(2-) in the intracellular. S-adenosyl-L-methionine:(E)-prop-1-ene-1,2,3-tricarboxylate 2'-O-methyltransferase (EC 2.1.1.144), encoded by MetaCyc_GHMW_2631_MONOMER.
- H(+) + S-adenosyl-L-homocysteine + cobalt-precorrin-3 ⇌ S-adenosyl-L-methionine + cobalt-precorrin-2 in the intracellular. MNXR37815_i (EC 2.1.1.151), encoded by MetaCyc_GHMW_3503_MONOMER.
- 4 H(+) + cobalt-precorrin-2 ⇌ precorrin-2(7-) + Co(2+) in the intracellular. MNXR63613_i (EC 4.99.1.3), no gene assigned.
- S-adenosyl-L-homocysteine + precorrin-2(7-) ⇌ S-adenosyl-L-methionine + precorrin-1(8-) in the intracellular. MNXR6043_i (EC 2.1.1.107), encoded by MetaCyc_GHMW_2818_MONOMER or MetaCyc_GHMW_970_MONOMER.
- H(+) + S-adenosyl-L-homocysteine + precorrin-1(8-) ⇌ S-adenosyl-L-methionine + uroporphyrinogen III(8-) in the intracellular. S-adenosyl-L-methionine:uroporphyrinogen-III C-methyltransferase (EC 2.1.1.107), encoded by MetaCyc_GHMW_2818_MONOMER or MetaCyc_GHMW_970_MONOMER.
- S-adenosyl-L-homocysteine + a methylated methyl acceptor ⇌ S-adenosyl-L-methionine + a demethylated methyl acceptor in the intracellular. MNXR49698_i (EC 2.1.1.-), no gene assigned.
- H(+) + S-adenosyl-L-methionine + adenine22 in tRNA ⇌ S-adenosyl-L-homocysteine + N1-methyladenine22 in tRNA in the intracellular. MNXR57542_i (EC 2.1.1.217), encoded by MetaCyc_GHMW_1092_MONOMER.
- H(+) + S-adenosyl-L-homocysteine + tRNA containing 5-methylaminomethyl-2-thiouridylate ⇌ S-adenosyl-L-methionine + a tRNA containing 5-aminomethyl-2-thiouridine in the intracellular. S-adenosyl-L-methionine:tRNA 5-methylaminomethyl-2-thiouridine methyltransferase (EC 2.1.1.61), encoded by MetaCyc_GHMW_4765_MONOMER.
- 2 H(+) + precorrin-4(8-) + S-adenosyl-L-homocysteine ⇌ S-adenosyl-L-methionine + precorrin-3B in the intracellular. MNXR36765_i (EC 2.1.1.131), encoded by MetaCyc_GHMW_3503_MONOMER or MetaCyc_GHMW_4705_MONOMER.
- S-adenosyl-L-homocysteine + N7-methylguanine46 in tRNA ⇌ guanine46 in tRNA + S-adenosyl-L-methionine in the intracellular. MNXR24845_i (EC 2.1.1.33), encoded by MetaCyc_GHMW_3604_MONOMER.
- H(+) + S-adenosyl-L-homocysteine + ubiquinol-8 ⇌ S-adenosyl-L-methionine + 3-demethylubiquinol-8 in the intracellular. MNXR1632_i (EC 2.1.1.64), encoded by MetaCyc_GHMW_4098_MONOMER.
- H(+) + S-adenosyl-L-homocysteine + a [protein]-N5-methyl-L-glutamine ⇌ S-adenosyl-L-methionine + a [protein]-L-glutamine in the intracellular. MNXR24116_i, encoded by MetaCyc_GHMW_1671_MONOMER.
- H(+) + dihydrosterculate + S-adenosyl-L-homocysteine ⇌ S-adenosyl-L-methionine + oleate in the intracellular. MNXR22837_i (EC 2.1.1.-), encoded by MetaCyc_GHMW_1063_MONOMER or MetaCyc_GHMW_1064_MONOMER.
- H(+) + S-adenosyl-L-homocysteine + N1-methylguanine9 in tRNA ⇌ guanine9 in tRNA + S-adenosyl-L-methionine in the intracellular. MNXR57541_i (EC 2.1.1.221), encoded by MetaCyc_GHMW_4891_MONOMER.
- H(+) + biotin + 2 5'-deoxyadenosine + 2 L-methionine zwitterion + an unsulfurated sulfur acceptor ⇌ dethiobiotin(1-) + 2 S-adenosyl-L-methionine + S-sulfanyl-[acceptor] in the intracellular. MNXR49040_i (EC 2.8.1.6), encoded by MetaCyc_GHMW_660_MONOMER.
- an L-cysteine desulfurase + S-sulfanyl-[acceptor] ⇌ an [L-cysteine desulfurase]-S-sulfanyl-L-cysteine + a sulfur acceptor in the intracellular. MNXR49618_i, encoded by MetaCyc_GHMW_1588_MONOMER.
- L-cysteine zwitterion + an L-cysteine desulfurase ⇌ L-alanine zwitterion + an [L-cysteine desulfurase]-S-sulfanyl-L-cysteine in the intracellular. MNXR24160_i (EC 2.8.1.7), encoded by MetaCyc_GHMW_1588_MONOMER.
- a carboxy-adenylated small subunit of molybdopterin synthase + an [L-cysteine desulfurase]-S-sulfanyl-L-cysteine ⇌ a thiocarboxylated small subunit of molybdopterin synthase + AMP + an L-cysteine desulfurase in the intracellular. MNXR22178_i (EC 2.8.1.11), no gene assigned.
- 2 a small subunit of molybdopterin synthase + molybdopterin(3-) ⇌ 2 a thiocarboxylated small subunit of molybdopterin synthase + precursor Z + H2O in the intracellular. MNXR63500_i (EC 2.8.1.12), encoded by MetaCyc_GHMW_4505_MONOMER.
- diphosphate(3-) + precursor Z ⇌ GTP in the intracellular. MNXR9544_i (EC 4.1.99.18), encoded by MetaCyc_GHMW_1262_MONOMER.
- 2 H2O + N-acetyl-demethylphophinothricin tripeptide ⇌ 2 L-alanine zwitterion + N-acetyl demethylphosphinothricin in the intracellular. MNXR21059_i, encoded by MetaCyc_GHMW_5144_MONOMER.
- H(+) + L-cysteine zwitterion + a sulfur acceptor ⇌ L-alanine zwitterion + S-sulfanyl-[acceptor] in the intracellular. MNXR62633_i (EC 2.8.1.7), encoded by MetaCyc_GHMW_1588_MONOMER.
- L-cysteine zwitterion + a [ThiI sulfur-carrier protein]-L-cysteine ⇌ a [ThiI sulfur-carrier protein]-S-sulfanylcysteine + L-alanine zwitterion in the intracellular. MNXR49832_i (EC 2.8.1.7), encoded by MetaCyc_GHMW_1588_MONOMER.
- H(+) + S-adenosyl-L-homocysteine + a protein L-β-isoaspartate α-methyl ester ⇌ S-adenosyl-L-methionine + a [protein]-L-β-isoaspartate in the intracellular. MNXR19361_i (EC 2.1.1.77), encoded by MetaCyc_GHMW_2643_MONOMER.
- H(+) + S-adenosyl-L-homocysteine + cobalt-precorrin-7 ⇌ S-adenosyl-L-methionine + cobalt-precorrin-6B in the intracellular. MNXR17541_i (EC 2.1.1.-), encoded by MetaCyc_GHMW_3499_MONOMER.
- H(+) + cobalt-precorrin-6A + NADPH ⇌ cobalt-precorrin-6B + NADP(+) in the intracellular. MNXR1262_i, encoded by MetaCyc_GHMW_3502_MONOMER.
- 3 H(+) + NADP(+) + divinyl protochlorophyllide a ⇌ NADPH + 131-oxo-magnesium-protoporphyrin IX 13-monomethyl ester in the intracellular. MNXR37828_i (EC 1.14.13.-), no gene assigned.